Sulfur metabolism - Azotobacter vinelandii CA6
KEGG pathway avd00920
Organism: Azotobacter vinelandii CA6 (Prokaryotes > Bacteria > other Gammaproteobacteria > Azotobacter)
The steps and any description are KEGG's general ones. This genome's genes are matched to them by orthology.
Class: Metabolism > Energy metabolism

Assimilatory sulfate reduction, sulfate => H2S (module M00176, complete in this genome):
1) Sulfate <=> Adenylyl sulfate. ATP + Sulfate <=> Diphosphate + Adenylyl sulfate (R00529, EC 2.7.7.4). Catalysed by bifunctional enzyme CysN/CysC: cysN (AvCA6_12980); sulfate adenylyltransferase subunit 2: cysD (AvCA6_12970).
2) Adenylyl sulfate => 3'-Phosphoadenylyl sulfate. ATP + Adenylyl sulfate <=> ADP + 3'-Phosphoadenylyl sulfate (R00509, EC 2.7.1.25). Catalysed by adenylylsulfate kinase: cysC2 (AvCA6_00500), cysC1 (AvCA6_16180), AvCA6_24694; bifunctional enzyme CysN/CysC: cysN.
3) 3'-Phosphoadenylyl sulfate => Sulfite. Thioredoxin + 3'-Phosphoadenylyl sulfate <=> Thioredoxin disulfide + Sulfite + Adenosine 3',5'-bisphosphate (R02021, EC 1.8.4.8). Catalysed by phosphoadenosine phosphosulfate reductase: cysH (AvCA6_23150).
4) Sulfite <=> Hydrogen sulfide. Hydrogen sulfide + 3 NADP+ + 3 H2O <=> Sulfite + 3 NADPH + 3 H+ (R00858, EC 1.8.1.2). Catalysed by sulfite reductase (NADPH) flavoprotein alpha-component: AvCA6_12370, AvCA6_12440; sulfite reductase (NADPH) hemoprotein beta-component: cysI (AvCA6_27520).

Cysteine biosynthesis, serine => cysteine (module M00021, complete in this genome):
1) L-Serine => O-Acetyl-L-serine. L-Serine + Acetyl-CoA <=> O-Acetyl-L-serine + CoA (R00586, EC 2.3.1.30). Catalysed by serine O-acetyltransferase: cysE3 (AvCA6_20980), cysE2 (AvCA6_40420), cysE1nif (AvCA6_01650).
2) O-Acetyl-L-serine + Hydrogen sulfide => L-Cysteine. O-Acetyl-L-serine + Hydrogen sulfide <=> L-Cysteine + Acetate (R00897, EC 2.5.1.47). Catalysed by cysteine synthase: cysK (AvCA6_32850).

Dimethylsulfoniopropionate (DMSP) degradation, demethylation pathway, DMSP => methanethiol (module M00990, partly present):
1) S,S-Dimethyl-beta-propiothetin => 3-(Methylthio)propanoate. Reaction R10333. No gene is listed for this step.
2) 3-(Methylthio)propanoate => 3-(Methylthio)propanoyl-CoA. ATP + 3-(Methylthio)propanoate + CoA <=> AMP + Diphosphate + 3-(Methylthio)propanoyl-CoA (R10820, EC 6.2.1.44). Catalysed by 3-(methylthio)propionyl---CoA ligase: AvCA6_25250.
3) 3-(Methylthio)propanoyl-CoA => 3-(Methylthio)acryloyl-CoA. 3-(Methylthio)propanoyl-CoA + Acceptor <=> 3-(Methylthio)acryloyl-CoA + Reduced acceptor (R11130, EC 1.3.99.41). Catalysed by 3-(methylsulfanyl)propanoyl-CoA dehydrogenase: AvCA6_25210, AvCA6_17380, AvCA6_16400, AvCA6_45920.
4) 3-(Methylthio)acryloyl-CoA => Methanethiol + Acetaldehyde. Reaction R10936. No gene is listed for this step.

Further reactions:
3'-Phosphoadenylyl sulfate => Adenylyl sulfate. 3'-Phosphoadenylyl sulfate + H2O <=> Adenylyl sulfate + Orthophosphate (R00508, EC 3.1.3.7). Catalysed by 3'(2'), 5'-bisphosphate nucleotidase: AvCA6_05500.
O-Succinyl-L-homoserine + Hydrogen sulfide => Succinate + L-Homocysteine. O-Succinyl-L-homoserine + Hydrogen sulfide <=> L-Homocysteine + Succinate (R01288, EC 2.5.1.48, 2.5.1.-). Catalysed by cystathionine gamma-synthase: metB (AvCA6_43850); O-succinylhomoserine sulfhydrylase: metZ (AvCA6_34140).
Thiosulfate => Sulfite. Thiosulfate + Cyanide ion <=> Sulfite + Thiocyanate (R01931, EC 2.8.1.1). Catalysed by thiosulfate/3-mercaptopyruvate sulfurtransferase: rhdA (AvCA6_07450), AvCA6_32980; thiosulfate sulfurtransferase: glpE (AvCA6_46860), AvCA6_51050.
L-Homoserine => O-Succinyl-L-homoserine. Succinyl-CoA + L-Homoserine <=> CoA + O-Succinyl-L-homoserine (R01777, EC 2.3.1.46). Catalysed by homoserine O-acetyltransferase/O-succinyltransferase: metX (AvCA6_03040).
Alkanesulfonate => Sulfite. Alkanesulfonate + Reduced FMN + Oxygen <=> Aldehyde + FMN + Sulfite + H2O (R07210, EC 1.14.14.5). Catalysed by FMN reductase: ssuE (AvCA6_30520); alkanesulfonate monooxygenase: ssuD (AvCA6_30500), AvCA6_03710, ssuD (AvCA6_21850), AvCA6_31330, msuD (AvCA6_43870).
Dimethyl sulfone => Methanesulfonic acid. Dimethyl sulfone + 2 Reduced FMN + 2 Oxygen <=> Methanesulfonic acid + Formaldehyde + 2 FMN + 2 H2O (R10203, EC 1.14.14.35). Catalysed by dimethylsulfone monooxygenase: sfnG (AvCA6_43560).
Methanesulfonic acid => Sulfite. Methanesulfonic acid + Reduced FMN + Oxygen <=> FMN + Sulfite + H2O + Formaldehyde (R10206, EC 1.14.14.34, 1.14.14.5). Catalysed by FMN reductase: ssuE; alkanesulfonate monooxygenase: ssuD, AvCA6_03710, AvCA6_31330, msuD.

Other genes on the map:
cysP (AvCA6_30540): Sulfate ABC transporter-binding component-CysP-like protein [K02048]
AvCA6_31720: Sulfate-binding precursor protein [K23163]
cysT (AvCA6_31730): sulfate ABC transporter, permease protein CysT [K02046]
cysW (AvCA6_31740): sulfate ABC transporter, permease protein CysW [K02047]
cysA (AvCA6_31750): sulfate ABC transporter [K02045; EC 7.3.2.3]
AvCA6_21970: ABC transporter, taurine periplasmic binding protein [K15553]
AvCA6_29390: ABC-type nitrate/sulfonate/bicarbonate transport system,substrate binding component [K15553]
AvCA6_03760: ABC transporter, substrate-binding protein, aliphatic sulfonate [K15553]
AvCA6_22420: ABC nitrate/sulfonate/bicarbonate family transporter protein [K15553]
AvCA6_22500: ABC nitrate/sulfonate/bicarbonate family transporter protein [K15553]
ssuA (AvCA6_30510): ABC transporter periplasmic aliphatic sulfonate-binding protein [K15553]
AvCA6_21640: nitrate/sulfonate/bicarbonate ABC transporter, substrate binding protein family 3 [K15553]
AvCA6_21720: ABC transporter, aliphatic sulfonate binding protein [K15553]
asfC (AvCA6_21910): ABC transporter, substrate-binding protein, aliphatic sulfonate [K15553]
AvCA6_31390: ABC nitrate/sulfonate/bicarbonate family transporter, periplasmic ligand binding protein [K15553]
AvCA6_31680: ABC transporter, aliphatic sulfonate substrate-binding protein [K15553]
AvCA6_40070: periplasmic sulfonate-binding protein of ABC transporter [K15553]
AvCA6_08130: ABC transporter, sulfate ester binding protein [K15553]
AvCA6_08170: sulfate ester transport system substrate-binding protein [K15553]
AvCA6_31400: ABC nitrate/sulfonate/bicarbonate family transporter, periplasmic ligand binding protein [K15553]
AvCA6_31380: ABC nitrate/sulfonate/bicarbonate family transporter, periplasmic ligand binding protein [K15553]
AvCA6_31360: ABC transporter periplasmic aliphatic sulfonate-binding protein [K15553]
AvCA6_30880: ABC transporter, periplasmic substrate-binding protein [K15553]
AvCA6_31110: ABC transporter substrate binding protein [K15553]
AvCA6_30920: ABC transporter, periplasmic binding protein [K15553]
AvCA6_29400: ABC-type nitrate/sulfonate/bicarbonate transport system, permease component [K15554]
AvCA6_22520: ABC transporter inner-membrane protein [K15554]
AvCA6_22530: ABC transporter inner-membrane protein [K15554]
ssuC (AvCA6_30490): aliphatic sulfonate ABC transporter permease protein [K15554]
AvCA6_21600: aliphatic sulfonates ABC transporter, inner membrane component [K15554]
AvCA6_08100: ABC transporter, permease component [K15554]
AvCA6_31120: ABC transporter permease protein [K15554]
AvCA6_30900: ABC transporter, permease protein [K15554]
AvCA6_21990: ABC transporter, inner membrane permease component [K15554]
ssuB (AvCA6_30480): aliphatic sulfonates transport ATP-binding subunit [K15555; EC 7.6.2.14]
AvCA6_21610: aliphatic sulfonates ABC transporter, ATP binding component [K15555; EC 7.6.2.14]
AvCA6_29410: ABC transporter, ATP binding component [K15555; EC 7.6.2.14]
AvCA6_22550: ABC transporter ATP-binding protein [K15555; EC 7.6.2.14]
AvCA6_08090: ABC transporter, ATP-binding component [K15555; EC 7.6.2.14]
AvCA6_30910: ABC transporter, ATP-binding protein [K15555; EC 7.6.2.14]
AvCA6_21980: ABC transporter, ATP binding component [K15555; EC 7.6.2.14]
AvCA6_31130: ABC transporter ATP binding protein [K15555; EC 7.6.2.14]

Modules complete in this genome:
Cysteine biosynthesis, serine => cysteine (M00021)
Assimilatory sulfate reduction, sulfate => H2S (M00176)
